One subsystem of SRR9220806.asm1 (Gibbons-Lab/2021_microbiome_course_data), a genome-scale metabolic model of an organism or community that the file does not name: 5 reactions and 3 genes.
The model file names no subsystems; reactions are grouped by the subsystem or pathway that their identifiers have in BiGG, VMH, KEGG or MetaCyc, so a group may be only a fragment of its pathway.

- Folate + H+ + NADH -> 7,8-Dihydrofolate + NAD+ in the cytosol. Dihydrofolate:NAD+ oxidoreductase (EC 1.5.1.3), encoded by k141_13_91.
- Dihydroneopterin -> 2 Amino 4 hydroxy 6 hydroxymethyl 7 8 dihydropteridine + Glycolaldehyde in the cytosol. Dihydroneopterin aldolase, encoded by k141_13_116.
- 2 Amino 4 hydroxy 6 hydroxymethyl 7 8 dihydropteridine + 4-Aminobenzoate -> Dihydropteroate + H2O in the cytosol. Dihydropteroate synthase, encoded by k141_13_115.
- Folate + 2 H+ + 2 NADH -> 2 NAD+ + 5,6,7,8-Tetrahydrofolate in the cytosol. 5,6,7,8-Tetrahydrofolate:NAD+ oxidoreductase (EC 1.5.1.3), encoded by k141_13_91.
- Folate + 2 H+ + 2 NADPH -> 2 NADP+ + 5,6,7,8-Tetrahydrofolate in the cytosol. 5,6,7,8-Tetrahydrofolate:NADP+ oxidoreductase (EC 1.5.1.3), encoded by k141_13_91.

Genes: k141_13_91, k141_13_116, k141_13_115

Subsystem: Folate biosynthesis